KBase model GCF_001676765.1, a genome-scale metabolic model of Mesorhizobium loti NZP2037: subsystems with one or two reactions
The model file names no subsystems; reactions are grouped by the subsystem or pathway that their identifiers have in BiGG, VMH, KEGG or MetaCyc, so a group may be only a fragment of its pathway.

Biosynthesis of siderophore group nonribosomal peptides
1. Isochorismate pyruvate-hydrolase (rxn02177_c0), EC 3.3.2.1
   H2O + Isochorismate => Pyruvate + 2,3-Dihydroxy-2,3-dihydrobenzoate  (cytosol)
   Genes: A9174_RS04310 and A9174_RS30215

Cysteine Metabolism
1. Sulfate adenyltransferase (rxn09240_c0)
   H2O + ATP + GTP + Sulfate <=> Phosphate + PPi + GDP + H+ + APS  (cytosol)
   Genes: A9174_RS28135 and A9174_RS28140
2. O3-acetyl-L-serine:thiosulfate 2-amino-2-carboxyethyltransferase (reducing, L-cysteine-forming) (rxn05733_c0), EC 2.5.1.47, 2.5.1.49
   H2S2O3 + O-Acetyl-L-serine + trdrd => Acetate + H+ + Sulfite + L-Cysteine + trdox  (cytosol)
   Genes: A9174_RS03655 and A9174_RS03930 and A9174_RS34625

glycerol-3-phosphate to cytochrome bo oxidase electron transfer
1. sn-glycerol 3-phosphate:ubiquinone-8 oxidoreductase (rxn08556_c0), EC 1.1.5.3, 1.1.99.5
   Glycerol-3-phosphate + Ubiquinone-8 => Glycerone-phosphate + Ubiquinol-8  (cytosol)
   Genes: A9174_RS22120
2. anaerobic glycerol-3-phosphate dehydrogenase (rxn08558_c0), EC 1.1.5.3, 1.1.99.5
   Glycerol-3-phosphate + 2-Demethylmenaquinone 8 => Glycerone-phosphate + 2-Demethylmenaquinol 8  (cytosol)
   Genes: A9174_RS22120

(aminomethyl)phosphonate degradation
1. diphosphate phosphohydrolase (rxn00001_c0), EC 3.6.1.1
   H2O + PPi => 2 Phosphate + H+  (cytosol)
   Genes: A9174_RS05700 and A9174_RS24850

Methionine Metabolism
1. L-Serine hydro-lyase (adding homocysteine) (rxn00953_c0), EC 4.2.1.22
   L-Serine + Homocysteine <=> H2O + Cystathionine  (cytosol)
   Genes: A9174_RS04325

Lipid A-core biosynthesis (E. coli K-12)
1. heptosyltransferase I (LPS core synthesis) (rxn08710_c0), EC 2.4.-.-
   3 H+ + kdo2-lipid a + ADP-L-glycero-D-manno-heptose <=> ADP + heptosyl-kdo2-lipidA  (cytosol)
   Genes: A9174_RS11935
2. heptosyltransferase II (LPS core synthesis) (rxn08711_c0), EC 2.-.-.-
   ADP-L-glycero-D-manno-heptose + heptosyl-kdo2-lipidA <=> ADP + heptosyl-heptosyl-kdo2-lipidA  (cytosol)
   Genes: A9174_RS11940

Taurine and hypotaurine metabolism
1. ATP:acetate phosphotransferase (rxn00225_c0), EC 2.7.2.1, 2.7.2.15
   ATP + Acetate <=> ADP + Acetylphosphate  (cytosol)
   Genes: A9174_RS15120 and A9174_RS14900

Polycyclic aromatic hydrocarbon degradation
1. 1-hydroxy-2-naphthoate,NADH:oxygen oxidoreductase (2-hydroxylating, decarboxylating) (rxn03906_c0), EC 1.14.13.1, 1.14.13.135
   NADH + O2 + 2 H+ + 1-Hydroxy-2-naphthoate => H2O + NAD + CO2 + 1,2-Naphthalenediol  (cytosol)
   Genes: A9174_RS14020 and A9174_RS26440 and A9174_RS33980

Transport, Vacuolar
1. H2Ot5 (rxn05319_c0)
   H2O [cytosol] => H2O [extracellular space]
2. L-lysine transport out via proton antiport reversible (rxn05305_c0)
   L-Lysine [cytosol] + H+ [extracellular space] <=> L-Lysine [extracellular space] + H+ [cytosol]
   Genes: A9174_RS12140 and A9174_RS18920

Purine and Pyrimidine Biosynthesis
1. dihydroorotic acid (menaquinone-8) (rxn08336_c0), EC 1.3.3.1
   S-Dihydroorotate + Menaquinone 8 => Orotate + Menaquinol 8  (cytosol)
   Genes: A9174_RS33250

poly(ribitol phosphate) wall teichoic acid biosynthesis I (B. subtilis)
1. UDP-N-acetyl-D-mannosamine:N-acetyl-beta-D-glucosaminyldiphosphoundecaprenol beta-1,4-N-acetylmannosaminyltransferase (rxn03852_c0), EC 2.4.1.187
   UDP-N-acetyl-D-mannosamine + Undecaprenyl diphospho N-acetyl-glucosamine <=> UDP + N-Acetyl-beta-D-mannosaminyl-1,4-N-acetyl-D- glucosaminyldiphosphoundecaprenol  (cytosol)
   Genes: A9174_RS12945

Cyanoamino acid metabolism
1. (5-Glutamyl)-peptide:amino-acid 5-glutamyltransferase (rxn02791_c0), EC 2.3.2.2
   L-Glutamate + L-3-Cyanoalanine <=> H2O + gamma-Glutamyl-beta-cyanoalanine  (cytosol)
   Genes: A9174_RS33125 and A9174_RS03275

Vitamin B12 metabolism
1. Precorrin 3A + Oxygen <=> Precorrin 3B (rxn11545_c0)
   0.5 O2 + H+ + Precorrin 3A <=> Precorrin 3B  (cytosol)
   Genes: A9174_RS19125

Butirosin and neomycin biosynthesis
1. FMNH2:NAD+ oxidoreductase (rxn03974_c0), EC 1.5.1.-, 1.5.1.29, 1.5.1.39
   NADH + FMN + 2 H+ => NAD + FMNH2  (cytosol)
   Genes: A9174_RS01405

superpathway of phospholipid biosynthesis I (bacteria)
1. acyl-CoA:sn-glycerol-3-phosphate 1-O-acyltransferase (rxn10204_c0), EC 2.3.1.15
   Glycerol-3-phosphate + strcoa => CoA + 1-octadecanoyl-sn-glycerol 3-phosphate  (cytosol)
   Genes: A9174_RS25320 and A9174_RS22250

Peptidoglycan Metabolism
1. Undecaprenyl-diphospho-N-acetylmuramoyl-(N-acetylglucosamine)- (rxn03406_c0), EC 6.3.1.2
   ATP + NH3 + Undecaprenyl-diphospho-N-acetylmuramoyl-(N-acetylglucosamine)-L-alanyl-D-glutamyl-L-lysyl-D-alanyl-D-alanine => ADP + Phosphate + H+ + Undecaprenyl-diphospho-N-acetylmuramoyl-(N-acetylglucosamine)-L-alanyl-D-glutaminyl-L-lysyl-D-alanyl-D-alanine  (cytosol)
   Genes: A9174_RS29110 and A9174_RS23435

Aminobenzoate degradation
1. Acylamide aminohydrolase (rxn03869_c0), EC 3.5.1.4
   H2O + Benzamide => NH3 + Benzoate  (cytosol)
   Genes: A9174_RS08240
2. 4-Nitrophenyl phosphate phosphohydrolase (rxn02166_c0), EC 3.1.3.1, 3.1.3.2, 3.1.3.41
   H2O + 4-Nitrophenyl phosphate => Phosphate + PNP  (cytosol)
   Genes: A9174_RS32350 and A9174_RS32935 and A9174_RS32950

L-idonate degradation
1. D-Gluconate:NADP+ 5-oxidoreductase (rxn01278_c0), EC 1.1.1.69
   NADP + GLCN <=> NADPH + H+ + 5-Dehydrogluconate  (cytosol)
   Genes: A9174_RS06840

superoxide radicals degradation
1. Superoxide:superoxide oxidoreductase (rxn00206_c0), EC 1.15.1.1
   2 H+ + 2 O2- => O2 + H2O2  (cytosol)
   Genes: A9174_RS27850

superpathway of chorismate metabolism
1. GTP 7,8-8,9-dihydrolase (rxn00299_c0), EC 3.5.4.16
   H2O + GTP => Formate + H+ + 7,8-Dihydroneopterin 3'-triphosphate  (cytosol)
   Genes: A9174_RS21290
2. 1,4-dihydroxy-2-naphthoate octaprenyltransferase (rxn08333_c0), EC 2.5.1.74
   1-4-Dihydroxy-2-naphthoate + Farnesylfarnesylgeraniol => CO2 + PPi + 2-Demethylmenaquinol 8  (cytosol)

choline-O-sulfate degradation
1. Choline sulfate sulfohydrolase (rxn00756_c0), EC 3.1.6.6
   H2O + Choline sulfate => Sulfate + H+ + Choline  (cytosol)
   Genes: A9174_RS27950

Citric Acid Cycle
1. fumarate reductase (rxn08527_c0), EC 1.3.99.1
   Fumarate + Menaquinol 8 <=> Succinate + Menaquinone 8  (cytosol)
   Genes: A9174_RS05170 or (A9174_RS05160 and A9174_RS05165) or (A9174_RS05180 and A9174_RS05170)
2. fumarate reductase (rxn08528_c0), EC 1.3.99.1
   Fumarate + 2-Demethylmenaquinol 8 <=> Succinate + 2-Demethylmenaquinone 8  (cytosol)
   Genes: A9174_RS05170 or (A9174_RS05160 and A9174_RS05165) or (A9174_RS05180 and A9174_RS05170)

Dioxin degradation
1. salicylate,NADH:oxygen oxidoreductase (1-hydroxylating, decarboxylating) (rxn00589_c0), EC 1.14.13.1
   NADH + O2 + 2 H+ + SALC => H2O + NAD + CO2 + Catechol  (cytosol)
   Genes: A9174_RS14020 and A9174_RS26440 and A9174_RS33980

Oxidoreduction of electron transfer metabolites
1. NADH dehydrogenase (ubiquinone-8 & 3.5 protons) (rxn10122_c0), EC 1.6.5.3
   NADH [cytosol] + 4.5 H+ [cytosol] + Ubiquinone-8 [cytosol] <=> NAD [cytosol] + 3.5 H+ [extracellular space] + Ubiquinol-8 [cytosol]
   Genes: A9174_RS05580 or (A9174_RS19165 and A9174_RS19150 and A9174_RS19155 and A9174_RS19195 and A9174_RS19210 and A9174_RS19175 and A9174_RS19170 and A9174_RS19160 and A9174_RS19220 and A9174_RS19190 and A9174_RS19200 and A9174_RS19180 and A9174_RS19215 and A9174_RS19205 and A9174_RS19185)

rubber biosynthesis
1. Farnesyl diphosphate:Isopentenyl diphosphate farnesyl cistransferase (rxn03843_c0), EC 2.5.1.-
   Isopentenyldiphosphate + Farnesyldiphosphate => PPi + H+ + trans,trans,cis-Geranylgeranyl diphosphate  (cytosol)
   Genes: A9174_RS22425

Alanine and Aspartate Metabolism
1. D-Amino acid dehydrogenase (rxn08291_c0), EC 1.4.99.1
   H2O + FAD + H+ + D-Alanine <=> NH3 + Pyruvate + FADH2  (cytosol)
   Genes: A9174_RS06055 and A9174_RS33805 and A9174_RS33180 and A9174_RS06115 and A9174_RS16365

Lipids
1. acyl-CoA dehydrogenase (hexadecanoyl-CoA) (rxn05732_c0)
   NADH + H+ + (2E)-Hexadecenoyl-CoA => NAD + Palmitoyl-CoA  (cytosol)
   Genes: A9174_RS34710

glycerol degradation V
1. Phosphoenolpyruvate:glycerone phosphotransferase (rxn00745_c0), EC 2.7.1.121
   Phosphoenolpyruvate + Glycerone <=> Pyruvate + Glycerone-phosphate  (cytosol)
   Genes: A9174_RS01115 or A9174_RS01115 or A9174_RS01110 or A9174_RS01120 or A9174_RS01135

heterolactic fermentation
1. rxn11040 (rxn11040_c0), EC 1.1.1.343, 1.1.1.44
   NAD + 6-Phospho-D-gluconate <=> NADH + CO2 + D-Ribulose5-phosphate  (cytosol)
   Genes: A9174_RS08775 and A9174_RS05395

ATP biosynthesis
1. F(1)-ATPase (rxn10042_c0), EC 3.6.3.14, 7.1.2.2
   ADP [cytosol] + Phosphate [cytosol] + 4 H+ [extracellular space] <=> H2O [cytosol] + ATP [cytosol] + 3 H+ [cytosol]
   Genes: A9174_RS05895 and A9174_RS19515 and A9174_RS05905 and A9174_RS05900 and A9174_RS05915 and A9174_RS19505 and A9174_RS19480 and A9174_RS28770 and A9174_RS19475 and A9174_RS05890

adenosylcobalamin biosynthesis II (aerobic)
1. S-adenosyl-L-methionine:uroporphyrinogen-III C-methyltransferase (rxn05005_c0), EC 2.1.1.107
   S-Adenosyl-L-methionine + UroporphyrinogenIII <=> S-Adenosyl-homocysteine + H+ + Precorrin 1  (cytosol)
   Genes: A9174_RS19085 and A9174_RS08925
2. S-adenosyl-L-methionine:precorrin-1 C-methyltransferase (rxn05006_c0), EC 2.1.1.107
   S-Adenosyl-L-methionine + Precorrin 1 <=> S-Adenosyl-homocysteine + Precorrin 2  (cytosol)
   Genes: A9174_RS19085 and A9174_RS08925

aerobic respiration I (cytochrome c)
1. dihydronicotinamide adenine dinucleotide-coenzyme Q reductase (rxn08975_c0), EC 1.6.5.2, 1.6.5.3, 1.6.5.9
   NADH + H+ + Ubiquinone-8 => NAD + Ubiquinol-8  (cytosol)
   Genes: A9174_RS23340 or A9174_RS10855
2. fumarate reductase complex (i.e. FRD, involved in anaerobic respiration, repressed in aerobic respiration) (rxn09272_c0), EC 1.3.5.1, 1.3.99.1
   Succinate + Ubiquinone-8 <=> Fumarate + Ubiquinol-8  (cytosol)
   Genes: A9174_RS05170 or (A9174_RS05160 and A9174_RS05165) or (A9174_RS05180 and A9174_RS05170)

acetoin degradation
1. acetyl-CoA:acetoin O-acetyltransferase (rxn09953_c0), EC 2.3.1.190
   NAD + CoA + ACTN <=> NADH + Acetyl-CoA + H+ + Acetaldehyde  (cytosol)
   Genes: A9174_RS07455 and A9174_RS07450

Synthesis and degradation of ketone bodies
1. (R)-3-Hydroxybutanoate:NAD+ oxidoreductase (rxn00992_c0), EC 1.1.1.30
   NAD + (R)-3-Hydroxybutanoate <=> NADH + H+ + Acetoacetate  (cytosol)
   Genes: A9174_RS07430
2. (S)-3-hydroxy-3-methylglutaryl-CoA acetoacetate-lyase (acetyl-CoA-forming) (rxn00991_c0), EC 4.1.3.4
   HMG-CoA <=> Acetyl-CoA + Acetoacetate  (cytosol)
   Genes: A9174_RS21365

L-methionine salvage from L-homocysteine
1. S-methylmethionine homocysteine transmethylase (rxn08703_c0), EC 2.1.1.10
   Homocysteine + S-Methyl-L-methionine <=> 2 L-Methionine + H+  (cytosol)
   Genes: A9174_RS20005

Transport, extracellular
1. phosphate transport in/out via three Na+ symporter (rxn05313_c0), EC 2.A.58.-.-
   Phosphate [extracellular space] + 3 Na+ [extracellular space] <=> Phosphate [cytosol] + 3 Na+ [cytosol]
   Genes: A9174_RS12280
2. calcium transport in/out via proton antiporter (rxn05514_c0), EC 2.A.19.-.-
   Ca2+ [extracellular space] + H+ [cytosol] => Ca2+ [cytosol] + H+ [extracellular space]

pyruvate fermentation to hexanol (engineered)
1. trans-2-hexenoyl-CoA  reductase (NAD+) (rxn10010_c0), EC 1.3.1.44
   NADH + H+ + (2E)-Hexenoyl-CoA => NAD + Hexanoyl-CoA  (cytosol)
   Genes: A9174_RS34710

long-chain fatty acid activation
1. acyl-coenzyme A ligase (rxn09449_c0), EC 6.2.1.3
   ATP + CoA + ocdca => PPi + AMP + H+ + strcoa  (cytosol)
   Genes: A9174_RS35140 and A9174_RS14425 and A9174_RS27150 and A9174_RS13830 and A9174_RS17310 and A9174_RS03475 and A9174_RS00585
2. acyl-coenzyme A ligase (rxn05736_c0), EC 6.2.1.3
   ATP + CoA + Myristic acid => PPi + AMP + H+ + Myristoyl-CoA  (cytosol)
   Genes: A9174_RS35140 and A9174_RS14425 and A9174_RS27150 and A9174_RS13830 and A9174_RS17310 and A9174_RS03475 and A9174_RS00585

Methionine and cysteine metabolism
1. O-Succinyl-L-homoserine succinate-lyase (adding cysteine) (rxn01816_c0), EC 2.5.1.48
   Succinate + H+ + Cystathionine <=> L-Cysteine + O-Succinyl-L-homoserine  (cytosol)
   Genes: A9174_RS18190 and A9174_RS21560

L-valine degradation I
1. isobutyryl-CoA dehydrogenase (rxn01924_c0), EC 1.3.8.-
   FADH2 + Methacrylyl-CoA => FAD + H+ + Isobutyryl-CoA  (cytosol)
   Genes: A9174_RS20320

Valine, leucine, and isoleucine metabolism
1. 3-Hydroxy-2-methylpropanoate:NAD+ oxidoreductase (rxn01480_c0), EC 1.1.1.31
   NAD + 3-Hydroxyisobutyrate <=> NADH + H+ + 3-Oxo-2-methylpropanoate  (cytosol)
   Genes: (A9174_RS11785 and A9174_RS20315 and A9174_RS10615 and A9174_RS17910) or (A9174_RS02200 and A9174_RS05425 and A9174_RS33450 and A9174_RS18660)
2. 3-isopropylmalate dehydrogenase (rxn13022_c0)
   NAD + 2-Isopropylmalate => NADH + CO2 + 4MOP  (cytosol)

Carbon fixation pathways in prokaryotes
1. Succinate:(acceptor) oxidoreductase (rxn00288_c0), EC 1.3.99.1
   Fumarate + FADH2 => FAD + Succinate + H+  (cytosol)
   Genes: A9174_RS05160 or A9174_RS05165 or (A9174_RS05180 and A9174_RS05170)

superpathway of cytosolic glycolysis (plants), pyruvate dehydrogenase and TCA cycle
1. 2-Oxoglutarate dehydrogenase complex (rxn08094_c0), EC 1.2.1.M9, 1.2.4.2, 1.8.1.4
   NAD + CoA + 2-Oxoglutarate <=> NADH + CO2 + Succinyl-CoA  (cytosol)
   Genes: A9174_RS05050 or A9174_RS05070 or A9174_RS05055

Styrene degradation
1. AMID5 (rxn03839_c0), EC 3.5.1.4
   H2O + Acrylamide => NH3 + Acrylate  (cytosol)
   Genes: A9174_RS08240

Carbohydrates and related molecules
1. (R,R)-tartrate carboxy-lyase (D-glycerate-forming) (rxn01285_c0), EC 4.1.1.73
   H+ + Tartrate => CO2 + Glycerate  (cytosol)
   Genes: A9174_RS13300

trehalose biosynthesis I
1. UDPglucose:D-glucose-6-phosphate 1-alpha-D-glucosyltransferase (rxn00605_c0), EC 2.4.1.15
   UDP-glucose + D-glucose-6-phosphate <=> UDP + Trehalose 6-phosphate  (cytosol)
   Genes: A9174_RS35510 and A9174_RS22230

Inositol Metabolism
1. rxn03931 (rxn03931_c0), EC 3.7.1.-
   H2O + DKDI => H+ + DKH  (cytosol)
   Genes: A9174_RS02420 and A9174_RS10635

Nucleotide Metabolism
1. adenylate kinase (Inorganic triphosphate) (rxn10052_c0)
   AMP + Triphosphate <=> ADP + PPi  (cytosol)
   Genes: A9174_RS23525

arsenic detoxification (mammals)
1. arsenite transporter via uniport (rxn05507_c0)
   Arsenite [cytosol] <=> Arsenite [extracellular space]
   Genes: A9174_RS26545

superpathway of histidine, purine, and pyrimidine biosynthesis
1. (S)-dihydroorotate:quinone oxidoreductase (rxn08335_c0), EC 1.3.3.1, 1.3.5.2
   S-Dihydroorotate + Ubiquinone-8 => Orotate + Ubiquinol-8  (cytosol)
   Genes: A9174_RS33250

sedoheptulose bisphosphate bypass
1. ATP:Sedoheptulose 7-phosphate 1-phosphotransferase (rxn01343_c0), EC 2.7.1.11
   ATP + Sedoheptulose7-phosphate <=> ADP + H+ + Sedoheptulose 1,7-bisphosphate  (cytosol)
   Genes: A9174_RS29530

Alternate Carbon
1. S-adenosyl-L-methionine:(E)-prop-1-ene-1,2,3-tricarboxylate 2'-O-methyltransferase (rxn04016_c0), EC 2.1.1.144
   S-Adenosyl-L-methionine + trans-Aconitate <=> S-Adenosyl-homocysteine + (E)-3-(Methoxycarbonyl)pent-2-enedioate  (cytosol)
   Genes: A9174_RS18230

pentose phosphate pathway (oxidative branch) I
1. D-glucose-6-phosphate:NADP+ 1-oxidoreductase (rxn00604_c0), EC 1.1.1.363, 1.1.1.49
   NADP + D-glucose-6-phosphate <=> NADPH + H+ + 6-phospho-D-glucono-1-5-lactone  (cytosol)
   Genes: A9174_RS12990 and A9174_RS05390

Fatty acid activation
1. fatty-acid--CoA ligase (octadecenoate) (rxn09448_c0)
   ATP + CoA + octadecenoate => PPi + AMP + Octadecenoyl-CoA  (cytosol)
   Genes: A9174_RS35140 and A9174_RS14425 and A9174_RS27150 and A9174_RS13830 and A9174_RS17310 and A9174_RS03475 and A9174_RS00585

superpathway of (Kdo)2-lipid A biosynthesis
1. D-arabinose-5-phosphate aldose-ketose-isomerase (rxn01117_c0), EC 5.3.1.13
   D-Ribulose5-phosphate => D-Arabinose5-phosphate  (cytosol)

L-lysine biosynthesis I
1. L-Aspartate-4-semialdehyde hydro-lyase (adding pyruvate and cyclizing) (rxn01644_c0), EC 4.2.1.52
   Pyruvate + L-Aspartate4-semialdehyde => 2 H2O + H+ + Dihydrodipicolinate  (cytosol)

Fatty acid synthesis
1. b-ketoacyl synthetase (n-C18:1) (rxn10030_c0)
   15 NADPH + Acetyl-CoA + 22 H+ + 8 Malonyl-CoA => 7 H2O + 15 NADP + 9 CoA + 8 CO2 + octadecenoate  (cytosol)

Threonine and Lysine Metabolism
1. diaminopimelate dehydrogenase (rxn10484_c0)
   NADPH + NH3 + 2 H+ + tetrahydrodipicolinate => NADP + meso-2,6-Diaminopimelate  (cytosol)

Teichoic acid biosynthesis
1. trans-hexaprenyltranstransferase (rxn03891_c0), EC 2.5.1.-, 2.5.1.30
   Isopentenyldiphosphate + all-trans-Hexaprenyl diphosphate => PPi + H+ + all-trans-Heptaprenyl diphosphate  (cytosol)